Cardiolipin Biosynthesis CL(12:0/14:0/14:1(11Z)/20:1(11Z)) (PW006136)

Organism: Saccharomyces cerevisiae S288C
Source: YMDB

Proteins:
Probable 1-acyl-sn-glycerol-3-phosphate acyltransferase (SLC1, YDL052C, P33333); Glycerol-3-phosphate O-acyltransferase 1 (GPT1, YBL011W, P32784); Glycerol-3-phosphate O-acyltransferase 2 (GPT2, YKR067W, P36148); Lysophospholipid acyltransferase (ALE1, YOR175C, Q08548); CDP-diacylglycerol--glycerol-3-phosphate 3-phosphatidyltransferase (PGS1, YCL004W, P25578); Phosphatidate cytidylyltransferase (CDS1, YBR029C, P38221); Cardiolipin synthase (CRD1, YDL142C, Q07560); Lipase 5 (TGL5, YOR081C, Q12043); Lipase 4 (TGL4, YKR089C, P36165); Phosphatidylglycerophosphatase GEP4, mitochondrial (GEP4, YHR100C, P38812); Taz1p (N1NWI7); Cld1p (N1P9W4); Mitochondrial distribution and morphology protein 35 (MDM35, YKL053C-A, O60200); Mitochondrial distribution and morphology protein 10 (MDM10, YAL010C, P18409); Maintenance of mitochondrial morphology protein 1 (MMM1, YLL006W, P41800); Mitochondrial distribution and morphology protein 34 (MDM34, YGL219C, P53083); Phosphatidate cytidylyltransferase, mitochondrial (TAM41, YGR046W, P53230); Protein UPS1, mitochondrial (UPS1, YLR193C, Q05776); Lysophosphatidic acid:oleoyl-CoA acyltransferase 1 (LOA1, YPR139C, Q06508); Mitochondrial distribution and morphology protein 12 (MDM12, YOL009C, Q92328)

Metabolites:
Coenzyme A; Glycerol 3-phosphate; Pyrophosphate; LPA(16:0/0:0); Cytidine triphosphate; Palmityl-CoA; Dihydroxyacetone phosphate; Cytidine monophosphate; NADPH; NADP; hexadec-2-enoyl-CoA; palmitoyl-CoA; hydron; water; phosphate; PA(16:0/16:1(9Z)); CL(12:0/14:0/14:1(11Z)/20:1(11Z)); 1-MLCL(0:0/16:0/16:0/16:0); 2-MLCL(16:0/16:0/16:0/0:0); CDP-DG(12:0/14:0); CDP-DG(14:1(11Z)/20:1(11Z)); PA(12:0/14:0); PGP(16:0/16:0); PG(16:0/16:0); Glycerone phosphate

Reactions of these enzymes among the pathway's metabolites:
1. PA(12:0/14:0) + Hydrogen Ion + Cytidine triphosphate => Pyrophosphate + CDP-DG(12:0/14:0); enzyme: Phosphatidate cytidylyltransferase (CDS1), Phosphatidate cytidylyltransferase, mitochondrial (TAM41)
2. CDP-DG(12:0/14:0) + Glycerol 3-phosphate => PGP(16:0/16:0) + Hydrogen Ion + Cytidine monophosphate; enzyme: CDP-diacylglycerol--glycerol-3-phosphate 3-phosphatidyltransferase (PGS1)
3. PGP(16:0/16:0) + water => phosphate + PG(16:0/16:0); enzyme: Phosphatidylglycerophosphatase GEP4, mitochondrial (GEP4)
4. PG(16:0/16:0) + CDP-DG(14:1(11Z)/20:1(11Z)) => Cytidine monophosphate + Hydrogen Ion + CL(12:0/14:0/14:1(11Z)/20:1(11Z)); enzyme: Cardiolipin synthase (CRD1)
5. CL(12:0/14:0/14:1(11Z)/20:1(11Z)) => 1-MLCL(0:0/16:0/16:0/16:0); enzyme: Cld1p (N1P9W4)
6. 2-MLCL(16:0/16:0/16:0/0:0) => CL(12:0/14:0/14:1(11Z)/20:1(11Z)); enzyme: Taz1p (N1NWI7)